Degradation of aromatic compounds - Bacillus kandeliae
KEGG pathway bkn01220
Organism: Bacillus kandeliae (Prokaryotes > Bacteria > Bacilli > Bacillus)
Projected from a reference pathway through KEGG orthologs, so not all of it need apply to this organism.
Only part of this genome's gene assignments is listed here.
Class: Pathway map

Microorganisms are known to be capable of degrading diverse chemical substances including man-made chemicals in the environment that are mostly aromatic compounds. This diagram illustrates combination patterns of reaction modules for biodegradation of aromatic compounds, consisting of three main types of ring dihydroxylation modules, followed by meta- or ortho-cleavage modules, together with an optional preprocessing module for converting methyl group to carboxyl group on the aromatic ring.

## Reactions
* 2-Hydroxy-2,4-pentadienoate => 4-Hydroxy-2-oxopentanoate. 2-Hydroxy-2,4-pentadienoate + H2O <=> 4-Hydroxy-2-oxopentanoate (R02601, EC 4.2.1.80). Catalysed by 2-keto-4-pentenoate hydratase: WDJ61_15475.
* 4-Hydroxy-2-oxopentanoate => Pyruvate + Acetaldehyde. Acetaldehyde + Pyruvate <=> 4-Hydroxy-2-oxopentanoate (R00750, EC 4.1.3.39). Catalysed by 4-hydroxy 2-oxovalerate aldolase: dmpG (WDJ61_15465).
* 1-Hydroxymethylnaphthalene => 1-Naphthaldehyde. 1-Hydroxymethylnaphthalene + NAD+ <=> 1-Naphthaldehyde + NADH + H+ (R06917, EC 1.1.1.1). Catalysed by alcohol dehydrogenase, propanol-preferring: adhP (WDJ61_09515).
* (2-Naphthyl)methanol => 2-Naphthaldehyde. (2-Naphthyl)methanol + NAD+ <=> 2-Naphthaldehyde + NADH + H+ (R06927, EC 1.1.1.1). Catalysed by alcohol dehydrogenase, propanol-preferring: adhP.
